bin_001 (David-Lee86/min-com-choc): cyanuric acid degradation II
Organism: an organism or community that the file does not name
5 reactions and 2 genes.

- cyanuric acid + H2O => 1-carboxybiuret + H+ in the cytosol. RXN-20062, no gene assigned.
- 1-carboxybiuret + H+ => biuret + CO2 in the cytosol. RXN-20066, no gene assigned.
- biuret + H2O => urea-1-carboxylate + ammonium in the cytosol. biuret amidohydrolase, encoded by (bin_001_contig22_176301_176882_-) or (bin_001_contig22_176810_177625_-).
- urea-1-carboxylate + H2O => 2 carbamate + H+ in the cytosol. RXN-20065, no gene assigned.
- carbamate + 2 H+ => CO2 + ammonium in the cytosol. cyanase, no gene assigned.